Cardiolipin Biosynthesis CL(i-14:0/a-13:0/a-17:0/i-20:0)[rac] (PW421499)

Organism: Mus musculus
Category: Metabolic
Propagated by homology from PW364284

Summary
Cardiolipin (CL) is an important component of the inner mitochondrial membrane where it constitutes about 20% of the total lipid composition. It is essential for the optimal function of numerous enzymes that are involved in mitochondrial energy metabolism (Wikipedia). Cardiolipin biosynthesis occurs mainly in the mitochondria, but there also exists an alternative synthesis route for CDP-diacylglycerol that takes place in the endoplasmic reticulum. This second route may supplement this pathway. All membrane-localized enzymes are coloured dark green in the image. First, dihydroxyacetone phosphate (or glycerone phosphate) from glycolysis is used by the cytosolic enzyme glycerol-3-phosphate dehydrogenase [NAD(+)] to synthesize sn-glycerol 3-phosphate. Second, the mitochondrial outer membrane enzyme glycerol-3-phosphate acyltransferase esterifies an acyl-group to the sn-1 position of sn-glycerol 3-phosphate to form 1-acyl-sn-glycerol 3-phosphate (lysophosphatidic acid or LPA). Third, the enzyme 1-acyl-sn-glycerol-3-phosphate acyltransferase converts LPA into phosphatidic acid (PA or 1,2-diacyl-sn-glycerol 3-phosphate) by esterifying an acyl-group to the sn-2 position of the glycerol backbone. PA is then transferred to the inner mitochondrial membrane to continue cardiolipin synthesis. Fourth, magnesium-dependent phosphatidate cytidylyltransferase catalyzes the conversion of PA into CDP-diacylglycerol. Fifth, CDP-diacylglycerol--glycerol-3-phosphate 3-phosphatidyltransferase synthesizes phosphatidylglycerophosphate (PGP). Sixth, phosphatidylglycerophosphatase and protein-tyrosine phosphatase dephosphorylates PGP to form phosphatidylglycerol (PG). Last, cardiolipin synthase catalyzes the synthesis of cardiolipin by transferring a phosphatidyl group from a second CDP-diacylglycerol to PG. It requires a divalent metal cation cofactor.

Proteins
Glycerol-3-phosphate dehydrogenase [NAD(+)], cytoplasmic (Gpd1, P13707); Glycerol-3-phosphate dehydrogenase [NAD(+)], cytoplasmic (Gpd1, Q5DTS5); 1-Acyl-sn-glycerol-3-phosphate acyltransferase epsilon (Agpat5, Q9D1E8); 1-acyl-sn-glycerol-3-phosphate acyltransferase epsilon (Agpat5, Q8CGN6); Phosphatidate cytidylyltransferase 2 (Cds2, Q99L43); Phosphatidate cytidylyltransferase 2 (Cds2, Q6NSU1); CDP-diacylglycerol--glycerol-3-phosphate 3-phosphatidyltransferase, mitochondrial (Pgs1, Q8BHF7); CDP-diacylglycerol--glycerol-3-phosphate 3-phosphatidyltransferase, mitochondrial (Pgs1, Q8R4R7); Phosphatidylglycerophosphatase and protein-tyrosine phosphatase 1 (Ptpmt1, Q66GT5); Phosphatidylglycerophosphatase and protein-tyrosine phosphatase 1 (Ptpmt1, Q9D622); Glycerol-3-phosphate acyltransferase; Cardiolipin synthase

Genes in the diagram
Gpam, Crls1

Metabolites
Anteisotridecanoyl-CoA; CDP-DG(a-17:0/i-20:0); CDP-DG(i-14:0/a-13:0); Coenzyme A; Cytidine monophosphate; Cytidine triphosphate; Dihydroxyacetone phosphate; Glycerol 3-phosphate; Hydrogen Ion; Isotetradecanoyl-CoA; LysoPA(i-14:0/0:0); NAD; NADH; PA(i-14:0/a-13:0); PG(16:0/16:0); PGP(i-14:0/a-13:0); Phosphate; Pyrophosphate; Water

Reactions among these elements
1. Dihydroxyacetone phosphate + NADH => Glycerol 3-phosphate + NAD; catalyst: Glycerol-3-phosphate dehydrogenase [NAD(+)], cytoplasmic (Gpd1)
2. Isotetradecanoyl-CoA + Glycerol 3-phosphate => Coenzyme A + LysoPA(i-14:0/0:0); catalyst: Glycerol-3-phosphate acyltransferase
3. LysoPA(i-14:0/0:0) + Anteisotridecanoyl-CoA => PA(i-14:0/a-13:0) + Coenzyme A; catalyst: 1-Acyl-sn-glycerol-3-phosphate acyltransferase epsilon
4. Cytidine triphosphate + PA(i-14:0/a-13:0) => Pyrophosphate + CDP-DG(i-14:0/a-13:0); catalyst: Phosphatidate cytidylyltransferase 2
5. CDP-DG(i-14:0/a-13:0) + Glycerol 3-phosphate => PGP(i-14:0/a-13:0) + Cytidine monophosphate; catalyst: CDP-diacylglycerol--glycerol-3-phosphate 3-phosphatidyltransferase, mitochondrial